Alanine, aspartate and glutamate metabolism in Pseudomonas putida KT2440
Subsystem of RA6 (SystemsBioinformatics/pub-data), a genome-scale metabolic model of Pseudomonas putida KT2440. It holds 14 reactions and 31 genes.

1. (S)-1-pyrroline-5-carboxylate:NAD+ oxidoreductase (R00707), EC 1.2.1.88
   2 H2O + NAD+ + (S)-1-Pyrroline-5-carboxylate <-> NADH + L-Glutamate + H+  (system)
   Genes: PP_5258 or PP_4947

2. L-glutamate:NAD+ oxidoreductase (transaminating) (R00093), EC 1.4.1.14
   NAD+ + 2 L-Glutamate <-> NADH + 2-Oxoglutarate + L-Glutamine + H+  (system)
   Genes: PP_5075 or PP_5076

3. L-Glutamate:NADP+ oxidoreductase (transaminating) (R00114), EC 1.4.1.13
   NADP+ + 2 L-Glutamate <-> NADPH + 2-Oxoglutarate + L-Glutamine + H+  (system)
   Genes: PP_5075 or PP_5076

4. 4-aminobutanoate:2-oxoglutarate aminotransferase (R01648), EC 2.6.1.19
   2-Oxoglutarate + 4-Aminobutanoate <-> L-Glutamate + Succinate semialdehyde  (system)
   Genes: PP_0214 or PP_4108 or PP_4154

5. L-aspartate:L-glutamine amido-ligase (AMP-forming) (R00578), EC 6.3.5.4
   H2O + ATP + L-Aspartate + L-Glutamine <-> Diphosphate + AMP + L-Glutamate + L-Asparagine  (system)
   Genes: PP_1750

6. (S)-1-pyrroline-5-carboxylate:NADP+ oxidoreductase (R00708), EC 1.2.1.88
   2 H2O + NADP+ + (S)-1-Pyrroline-5-carboxylate <-> NADPH + L-Glutamate + H+  (system)
   Genes: PP_5258 or PP_4947

7. L-glutamine:D-fructose-6-phosphate isomerase (deaminating); (R00768), EC 2.6.1.16
   L-Glutamine + D-Fructose 6-phosphate <-> L-Glutamate + D-Glucosamine 6-phosphate  (system)
   Genes: PP_5409

8. L-Asparagine amidohydrolase (R00485), EC 3.5.1.1, 3.5.1.38, 3.5.5.4
   H2O + L-Asparagine <-> Ammonia + L-Aspartate  (system)
   Genes: PP_2453 or PP_1160 or PP_0495

9. L-Aspartic acid:oxygen oxidoreductase (deaminating) (R00357), EC 1.4.3.2, 1.4.3.16
   H2O + Oxygen + L-Aspartate <-> Ammonia + Hydrogen peroxide + Oxaloacetate  (system)
   Genes: PP_1426

10. L-aspartate ammonia-lyase (fumarate-forming) (R00490), EC 4.3.1.1
   L-Aspartate <-> Ammonia + Fumarate  (system)
   Genes: PP_0944 or PP_5338

11. succinate-semialdehyde:NAD+ oxidoreductase (R00713), EC 1.2.1.16, 1.2.1.24
   H2O + NAD+ + Succinate semialdehyde <-> NADH + Succinate + H+  (system)
   Genes: PP_3646 or PP_1948 or PP_0213 or PP_0708 or PP_5372 or PP_4422 or PP_2694 or PP_3357 or PP_3151 or PP_2488 or PP_5258

12. succinate-semialdehyde:NADP+ oxidoreductase (R00714), EC 1.2.1.16, 1.2.1.79
   H2O + NADP+ + Succinate semialdehyde <-> NADPH + Succinate + H+  (system)
   Genes: PP_3646 or PP_1948 or PP_0213 or PP_0708 or PP_5372 or PP_4422 or PP_2694 or PP_3357 or PP_3151 or PP_2488 or PP_5258

13. 4-aminobutanoate:pyruvate aminotransferase (R10178), EC 2.6.1.96
   Pyruvate + 4-Aminobutanoate <-> L-Alanine + Succinate semialdehyde  (system)
   Genes: PP_4421 or PP_3718 or PP_2799

14. L-alanine:NAD+ oxidoreductase (deaminating) (R00396), EC 1.4.1.1
   H2O + NAD+ + L-Alanine <-> NADH + Ammonia + Pyruvate + H+  (system)
   Genes: PP_4431 or PP_3190 or PP_3533